Urea cycle in Escherichia coli PCN033
Subsystem of AGORA2 Escherichia coli PCN033, a genome-scale metabolic model of Escherichia coli PCN033, version 2.01. It holds 7 reactions and 9 genes.

1. N-acetylglutamate synthase (ACGS), EC 2.3.1.1
   Acetyl-CoA + L-glutamate -> N-acetyl-L-glutamate(2-) + Coenzyme A + proton  (cytosol)
   Genes: 1001989.3.2670_1.peg

2. Acetylornithine deacetylase, reversible (ACODAr), EC 3.5.1.14, 3.5.1.16
   N(2)-acetyl-L-ornithine + Water <-> Acetate + Ornithine  (cytosol)
   Genes: 1001989.3.1240_14.peg or 1001989.3.1633_10.peg or 1001989.3.2519_14.peg or 1001989.3.3259_8.peg

3. ornithine carbamoyltransferase (OCBT), EC 2.1.3.3
   Carbamoyl phosphate + Ornithine <-> L-citrulline + proton + hydrogenphosphate  (cytosol)
   Genes: 1001989.3.4248_21.peg

4. Ornithine Decarboxylase (ORNDC), EC 4.1.1.17
   proton + Ornithine -> Carbon dioxide + Putrescine  (cytosol)
   Genes: PPECC33_RS16075

5. Spermidine Synthase (SPMS), EC 2.5.1.16
   S-Adenosylmethioninamine + Putrescine -> 5-Methylthioadenosine + proton + Spermidine  (cytosol)
   Genes: PPECC33_RS00645

6. N-acetyl-g-glutamyl-phosphate reductase (AGPR), EC 1.2.1.38
   2-acetamido-5-oxopentanoate + Nicotinamide adenine dinucleotide phosphate + hydrogenphosphate <-> N-acetyl-L-gamma-glutamyl phosphate(3-) + proton + Nicotinamide adenine dinucleotide phosphate - reduced  (cytosol)
   Genes: 1001989.3.3941_5.peg

7. L-Glutamate 5-Semialdehyde Dehydratase (Spontaneous) (G5SADs)
   L-Glutamate 5-semialdehyde -> 1-Pyrroline-5-carboxylate + Water + proton  (cytosol)

Genes: 1001989.3.2670_1.peg, 1001989.3.1240_14.peg, 1001989.3.1633_10.peg, 1001989.3.2519_14.peg, 1001989.3.3259_8.peg, 1001989.3.3941_5.peg, 1001989.3.4248_21.peg, PPECC33_RS16075, PPECC33_RS00645